Glycine, serine and threonine metabolism in an organism or community that the file does not name
Subsystem of Zea_mays_SEED_model (pascalschlaepferprivate/fba_model_tests), a genome-scale metabolic model of an organism or community that the file does not name. It holds 24 reactions.
The model file names no subsystems; reactions are grouped by the subsystem or pathway that their identifiers have in BiGG, VMH, KEGG or MetaCyc, so a group may be only a fragment of its pathway.

reaction | equation | compartment | EC | gene rule | PMID
Glycine:2-oxoglutarate aminotransferase | 2-Oxoglutarate + Glycine ⇌ L-Glutamate + Glyoxalate | stroma_0 | 2.6.1.4, 2.6.1.44 | unknown gene | -
3-Phosphoserine:2-oxoglutarate aminotransferase | 2-Oxoglutarate + phosphoserine ⇌ L-Glutamate + 3-Phosphonooxypyruvate | stroma_0 | 2.6.1.52 | unknown gene | -
3-Phospho-D-glycerate:NAD+ 2-oxidoreductase | NAD + 3-Phosphoglycerate ⇌ NADH + H+ + 3-Phosphonooxypyruvate | stroma_0 | 1.1.1.95 | unknown gene | -
Glycine:2-oxoglutarate aminotransferase | 2-Oxoglutarate + Glycine ⇌ L-Glutamate + Glyoxalate | mitochondria_0 | 2.6.1.4, 2.6.1.44 | unknown gene | -
ATP:L-aspartate 4-phosphotransferase | ATP + L-Aspartate ⇌ ADP + 4-Phospho-L-aspartate | stroma_0 | 2.7.2.4 | unknown gene | -
L-Aspartate-4-semialdehyde:NADP+ oxidoreductase (phosphorylating) | NADP + Phosphate + L-Aspartate4-semialdehyde ⇌ NADPH + H+ + 4-Phospho-L-aspartate | stroma_0 | 1.2.1.11 | unknown gene | -
O phospho L serine phosphohydrolase d0 | H2O + phosphoserine ⇌ Phosphate + L-Serine | stroma_0 | 3.1.3.3 | unknown gene | -
5,10-Methylenetetrahydrofolate:glycine hydroxymethyltransferase | H2O + Glycine + 5-10-Methylenetetrahydrofolate ⇌ L-Serine + Tetrahydrofolate | stroma_0 | 2.1.2.1 | unknown gene | -
L threonine acetaldehyde lyase glycine forming | L-Threonine ⇌ Glycine + Acetaldehyde | cytosol_0 | 4.1.2.5 | unknown gene | -
5,10-Methylenetetrahydrofolate:glycine hydroxymethyltransferase | H2O + Glycine + 5-10-Methylenetetrahydrofolate ⇌ L-Serine + Tetrahydrofolate | cytosol_0 | 2.1.2.1 | unknown gene | -
serine racemase | L-Serine ⇌ D-Serine | cytosol_0 | 5.1.1.10, 5.1.1.18 | unknown gene | -
D-serine ammonia-lyase | D-Serine → NH3 + Pyruvate | cytosol_0 | 4.3.1.18 | unknown gene | -
5,10-Methylenetetrahydrofolate:glycine hydroxymethyltransferase | H2O + Glycine + 5-10-Methylenetetrahydrofolate ⇌ L-Serine + Tetrahydrofolate | mitochondria_0 | 2.1.2.1 | unknown gene | -
D Glycerate NAD plus 2 oxidoreductase d0 | NAD + Glycerate ⇌ NADH + H+ + Hydroxypyruvate | stroma_0 | 1.1.1.26, 1.1.1.29, 1.1.1.81 | unknown gene | -
D Glycerate NAD plus 2 oxidoreductase x0 | NAD + Glycerate ⇌ NADH + H+ + Hydroxypyruvate | peroxisome_0 | 1.1.1.26, 1.1.1.29, 1.1.1.81 | unknown gene | -
L-Serine:glyoxylate aminotransferase | Glyoxalate + L-Serine ⇌ Glycine + Hydroxypyruvate | peroxisome_0 | 2.6.1.45 | unknown gene | -
Glycine:2-oxoglutarate aminotransferase | 2-Oxoglutarate + Glycine ⇌ L-Glutamate + Glyoxalate | peroxisome_0 | 2.6.1.4, 2.6.1.44 | unknown gene | -
ATP:(R)-glycerate 3-phosphotransferase | ATP + Glycerate → ADP + H+ + 3-Phosphoglycerate | stroma_0 | 2.7.1.31 | unknown gene | -
L-Homoserine:NAD+ oxidoreductase | NAD + L-Homoserine ⇌ NADH + H+ + L-Aspartate4-semialdehyde | stroma_0 | 1.1.1.3 | unknown gene | -
L-Homoserine:NADP+ oxidoreductase | NADP + L-Homoserine ⇌ NADPH + H+ + L-Aspartate4-semialdehyde | stroma_0 | 1.1.1.3 | unknown gene | -
L-Aspartate-4-semialdehyde:NADP+ oxidoreductase (phosphorylating) | NADP + Phosphate + L-Aspartate4-semialdehyde ⇌ NADPH + H+ + 4-Phospho-L-aspartate | cytosol_0 | 1.2.1.11 | unknown gene | -
homoserine kinase d0 | ATP + L-Homoserine → ADP + H+ + O-Phospho-L-homoserine | stroma_0 | 2.7.1.39 | unknown gene | -
O phospho L homoserine phosphate lyase adding waterL threonine forming d0 | H2O + O-Phospho-L-homoserine ⇌ Phosphate + L-Threonine | stroma_0 | 4.2.3.1, 4.2.99.2 | unknown gene | -
L threonine ammonia lyase 2 oxobutanoate forming d0 | L-Threonine → NH3 + 2-Oxobutyrate | stroma_0 | 4.3.1.19 | unknown gene | -